One subsystem of Path2Models BMID000000141500, a genome-scale metabolic model of Enterobacter cloacae (strain SCF1): 4 reactions and 3 genes.
The model assigns no subsystems; reactions are grouped by the KEGG pathway of their KEGG reaction, so a group may be only a fragment of its pathway. Arrows are two-way because the pipeline did not curate directions.

1. Digalactosylceramide galactohydrolase, EC 3.2.1.22
   H2O + lactosyl-N-acylsphingosine ⇌ D-galactosyl-N-acylsphingosine + D-galactopyranose  (intracellular)
   Genes: Entcl_3271

2. Sulfatide sulfohydrolase, EC 3.1.6.1, 3.1.6.8
   2 H(+) + D-galactosyl-N-acylsphingosine + sulfate ⇌ galactosylceramide sulfate + H2O  (intracellular)
   Genes: Entcl_0966

3. R06099, EC 3.2.1.23
   H2O + lactosyl-N-acylsphingosine ⇌ beta-D-glucosyl-(1<->1)-ceramide + D-galactopyranose  (intracellular)
   Genes: Entcl_3339

4. UDP-galactose:beta-D-glucosyl-(1<->1)-ceramide beta-1,4-galactosyltransferase, EC 2.4.1.274, 2.4.1.275
   H(+) + UDP + lactosyl-N-acylsphingosine ⇌ beta-D-glucosyl-(1<->1)-ceramide + UDP-alpha-D-galactose  (intracellular)
   Genes: Entcl_3339

Subsystem: Sphingolipid metabolism